De Novo Triacylglycerol Biosynthesis TG(24:0/14:1(9Z)/18:4(6Z,9Z,12Z,15Z)) (SMP0170052)

Organism: Rattus norvegicus
Category: Metabolite Pathway / Metabolic
Propagated by homology from SMP0020235

Summary:
A triglyceride (TG, triacylglycerol, TAG, or triacylglyceride) is an ester derived from glycerol and three fatty acids. Triglycerides are the main constituents of body fat in humans and other animals, as well as vegetable fat. They are also present in the blood to enable the bidirectional transference of adipose fat and blood glucose from the liver, and are a major component of human skin oils. (Wikipedia) De novo biosynthesis of triglycerides is also known as the phosphatidic acid pathway, and it is mainly associated with the liver and adipose tissue. All membrane-localized enzymes are coloured dark green in the image. First, dihydroxyacetone phosphate (or glycerone phosphate) from glycolysis is used by the cytosolic enzyme glycerol-3-phosphate dehydrogenase [NAD(+)] to synthesize sn-glycerol 3-phosphate. Second, the mitochondrial outer membrane enzyme glycerol-3-phosphate acyltransferase esterifies an acyl-group to the sn-1 position of sn-glycerol 3-phosphate to form 1-acyl-sn-glycerol 3-phosphate (lysophosphatidic acid or LPA). The next three steps are localized to the endoplasmic reticulum membrane. The enzyme 1-acyl-sn-glycerol-3-phosphate acyltransferase converts LPA into phosphatidic acid (1,2-diacyl-sn-glycerol 3-phosphate) by esterifying an acyl-group to the sn-2 position of the glycerol backbone. Next, magnesium-dependent phosphatidate phosphatase catalyzes the conversion of phosphatidic acid into diacylglycerol. Last, the enzyme diacylglycerol O-acyltransferase synthesizes triacylglycerol from diacylglycerol and a fatty acyl-CoA.

Proteins:
Glycerol-3-phosphate dehydrogenase [NAD(+)], cytoplasmic (Gpd1, Q5I0F4)

Metabolites:
Coenzyme A; DG(24:0/14:1(9Z)/0:0); Dihydroxyacetone phosphate; Glycerol 3-phosphate; Hydrogen Ion; LysoPA(24:0/0:0); Myristoleoyl-CoA; NAD; NADH; PA(24:0/14:1(9Z)); Phosphate; Stearidonoyl-CoA; Tetracosanoyl-CoA  ; TG(24:0/14:1(9Z)/18:4(6Z,9Z,12Z,15Z)); Water

Reactions among these elements:
1. Dihydroxyacetone phosphate + NADH => Glycerol 3-phosphate + NAD; catalysed by Glycerol-3-phosphate dehydrogenase [NAD(+)], cytoplasmic
2. Tetracosanoyl-CoA   + Glycerol 3-phosphate => Coenzyme A + LysoPA(24:0/0:0); catalysed by Glycerol-3-phosphate acyltransferase (Gpat2)
3. LysoPA(24:0/0:0) + Myristoleoyl-CoA => Coenzyme A + PA(24:0/14:1(9Z)); catalysed by 1-Acyl-sn-glycerol-3-phosphate acyltransferase
4. PA(24:0/14:1(9Z)) + Water => DG(24:0/14:1(9Z)/0:0) + Phosphate; catalysed by Phosphatidate phosphatase
5. DG(24:0/14:1(9Z)/0:0) + Stearidonoyl-CoA => TG(24:0/14:1(9Z)/18:4(6Z,9Z,12Z,15Z)) + Coenzyme A; catalysed by Diacylglycerol O-acyltransferase

References:
PMID 15057822, PMID 22673903